1349827.3 (emmamglass/reconstructor): Benzoate degradation
Organism: Campylobacter jejuni subsp. jejuni M129
3 reactions and 3 genes.
The model file names no subsystems; reactions are grouped by the subsystem or pathway that their identifiers have in BiGG, VMH, KEGG or MetaCyc, so a group may be only a fragment of its pathway.
Gene identifiers with a prefix, such as cjz:M635_02310, appear to be sequence matches in KEGG and can belong to other species.

1. (S)-3-Hydroxybutanoyl-CoA:NADP+ oxidoreductase (rxn34632_c), EC 1.1.1.157
   NADPH + H+ + Acetoacetyl-CoA <-> (S)-3-Hydroxybutyryl-CoA + NADP  (cytosol)
   Genes: cjz:M635_02310

2. 2-Pyrone-4,6-dicarboxylate lactonohydrolase (rxn02980_c), EC 3.1.1.57
   2-Pyrone-4,6-dicarboxylate + H2O <-> 4-Carboxy-2-hydroxyhexa-2,4-dienedioate + H+  (cytosol)
   Genes: svc:STVA_09650

3. 4-oxalocrotonate tautomerase (rxn02788_c), EC 5.3.2.-, 5.3.2.6
   2-Hydroxymuconate <-> 4-Oxalocrotonate  (cytosol)
   Genes: cjs:CJS3_0260

Genes: cjz:M635_02310, svc:STVA_09650, cjs:CJS3_0260